P1_D11 (Mvgnu/glyclact): Tyrosine, Tryptophan, and Phenylalanine Metabolism
Organism: an organism or community that the file does not name
23 reactions and 29 genes.
The model file names no subsystems; reactions are grouped by the subsystem or pathway that their identifiers have in BiGG, VMH, KEGG or MetaCyc, so a group may be only a fragment of its pathway.

reaction | equation | compartment | EC | gene rule | PMID
Amidase | H2O + 2 Phenylacetamide => Ammonium + Phenylacetic acid | cytosol | 3.5.1.11, 3.5.1.4 | IFHBDIEI_04112 | -
3-deoxy-D-arabino-heptulosonate 7-phosphate synthetase | D-Erythrose 4-phosphate + H2O + Phosphoenolpyruvate => 2-Dehydro-3-deoxy-D-arabino-heptonate 7-phosphate + Phosphate | cytosol | 2.5.1.54 | IFHBDIEI_00506 or IFHBDIEI_01717 or IFHBDIEI_04377 | -
3-dehydroquinate synthase | 2-Dehydro-3-deoxy-D-arabino-heptonate 7-phosphate => 3-Dehydroquinate + Phosphate | cytosol | 4.2.3.4 | IFHBDIEI_01768 | -
3-dehydroquinate dehydratase, irreversible | 3-Dehydroquinate => 3-Dehydroshikimate + H2O | cytosol | 4.2.1.10 | IFHBDIEI_03926 or IFHBDIEI_04223 or IFHBDIEI_04386 | -
Shikimate dehydrogenase | 3-Dehydroshikimate + H+ + NADPH <=> NADP+ + Shikimate | cytosol | 1.1.1.25, 1.1.1.282 | IFHBDIEI_04471 | -
Shikimate kinase | ATP + Shikimate => ADP + H+ + Shikimate 5-phosphate | cytosol | 2.7.1.71 | IFHBDIEI_01164 or IFHBDIEI_01769 | -
3-phosphoshikimate 1-carboxyvinyltransferase | Phosphoenolpyruvate + Shikimate 5-phosphate <=> 5-O-(1-Carboxyvinyl)-3-phosphoshikimate + Phosphate | cytosol | 2.5.1.19 | IFHBDIEI_01551 | -
Chorismate synthase | 5-O-(1-Carboxyvinyl)-3-phosphoshikimate => Chorismate + Phosphate | cytosol | 4.2.3.5 | IFHBDIEI_02472 | -
Anthranilate synthase | Chorismate + L-Glutamine => Anthranilate + L-Glutamate + H+ + Pyruvate | cytosol | 4.1.3.27 | IFHBDIEI_01640 or IFHBDIEI_01754 or (IFHBDIEI_00035 and IFHBDIEI_00037) | -
Anthranilate phosphoribosyltransferase | Anthranilate + 5-Phospho-alpha-D-ribose 1-diphosphate => Diphosphate + N-(5-Phospho-D-ribosyl)anthranilate | cytosol | 2.4.2.18 | IFHBDIEI_00035 or IFHBDIEI_01640 | -
Phosphoribosylanthranilate isomerase (irreversible) | N-(5-Phospho-D-ribosyl)anthranilate => 1-(2-Carboxyphenylamino)-1-deoxy-D-ribulose 5-phosphate | cytosol | 5.3.1.24 | IFHBDIEI_00034 | -
Indole-3-glycerol-phosphate synthase | 1-(2-Carboxyphenylamino)-1-deoxy-D-ribulose 5-phosphate + H+ => C'-(3-Indolyl)-glycerol 3-phosphate + CO2 + H2O | cytosol | 4.1.1.48 | IFHBDIEI_00034 | -
Tryptophan synthase (indoleglycerol phosphate) | C'-(3-Indolyl)-glycerol 3-phosphate + L-Serine => Glyceraldehyde 3-phosphate + H2O + L-Tryptophan | cytosol | 4.2.1.20 | IFHBDIEI_00032 and IFHBDIEI_00033 | -
Tryptophan synthase (indoleglycerol phosphate) | C'-(3-Indolyl)-glycerol 3-phosphate => Glyceraldehyde 3-phosphate + Indole | cytosol | 4.1.2.8, 4.2.1.20 | IFHBDIEI_00032 and IFHBDIEI_00033 | -
Tryptophan synthase (indole) | Indole + L-Serine => H2O + L-Tryptophan | cytosol | 4.2.1.122, 4.2.1.20 | IFHBDIEI_00032 and IFHBDIEI_00033 | -
Phenylalanine transaminase | 2-Oxoglutarate + L-Phenylalanine <=> L-Glutamate + Phenylpyruvate | cytosol | 2.6.1.1, 2.6.1.5, 2.6.1.57, 2.6.1.9 | IFHBDIEI_01221 or IFHBDIEI_01532 or IFHBDIEI_01942 or IFHBDIEI_02328 | -
Tyrosine transaminase | 2-Oxoglutarate + L-Tyrosine <=> 3-(4-Hydroxyphenyl)pyruvate + L-Glutamate | cytosol | 2.6.1.1, 2.6.1.5, 2.6.1.57, 2.6.1.9 | IFHBDIEI_01221 or IFHBDIEI_01532 or IFHBDIEI_01942 or IFHBDIEI_02328 | -
Chorismate mutase | Chorismate => Prephenate | cytosol | 5.4.99.5 | IFHBDIEI_02845 or IFHBDIEI_04378 or IFHBDIEI_04379 | -
Prephenate dehydrogenase | NAD+ + Prephenate => 3-(4-Hydroxyphenyl)pyruvate + CO2 + NADH | cytosol | 1.3.1.12 | IFHBDIEI_04378 | -
Prephenate dehydratase | H+ + Prephenate => CO2 + H2O + Phenylpyruvate | cytosol | 4.2.1.51, 4.2.1.91 | IFHBDIEI_04379 | -
Indole 3 pyruvate decarboxylase | H+ + Indolepyruvate <=> CO2 + Indole 3 acetaldehyde | cytosol | 4.1.1.43, 4.1.1.74 | IFHBDIEI_02516 | -
Aldehyde dehydrogenase  indole 3 acetaldehyde  NADP | H2O + Indole 3 acetaldehyde + NADP+ => 2 H+ + Indole 3 acetate + NADPH | cytosol | 1.2.1.5 | IFHBDIEI_03221 | -
Phospho-L-tyrosine phosphatase (periplasmic) | H2O + Phosphotyrosine => Phosphate + L-Tyrosine | periplasm | - | - | -

Genes: IFHBDIEI_03221, IFHBDIEI_04112, IFHBDIEI_00035, IFHBDIEI_01640, IFHBDIEI_01754, IFHBDIEI_00037, IFHBDIEI_02845, IFHBDIEI_04378, IFHBDIEI_04379, IFHBDIEI_02472, IFHBDIEI_00506, IFHBDIEI_01717, IFHBDIEI_04377, IFHBDIEI_01768, IFHBDIEI_03926, IFHBDIEI_04223, IFHBDIEI_04386, IFHBDIEI_00034, IFHBDIEI_02516, IFHBDIEI_01221, IFHBDIEI_01532, IFHBDIEI_01942, IFHBDIEI_02328, IFHBDIEI_01551, IFHBDIEI_04471, IFHBDIEI_01164, IFHBDIEI_01769, IFHBDIEI_00032, IFHBDIEI_00033